Ubiquinone and other terpenoid-quinone biosynthesis in Streptococcus agalactiae BSU247
Subsystem of AGORA2 Streptococcus agalactiae BSU247, a genome-scale metabolic model of Streptococcus agalactiae BSU247, version 2.01. It holds 18 reactions and 2 genes.

1. Chorismate pyruvate lyase, EC 4.1.3.40
   chorismate -> 4-hydroxybenzoate + Pyruvate  (cytosol)

2. Hydroxybenzoate octaprenyltransferase, EC 2.5.1.39
   4-hydroxybenzoate + all-trans-Octaprenyl diphosphate -> 3-Octaprenyl-4-hydroxybenzoate + Diphosphate  (cytosol)

3. Octaprenyl-hydroxybenzoate decarboxylase, EC 4.1.1.-
   3-Octaprenyl-4-hydroxybenzoate + H+ -> 2-Octaprenylphenol + CO2  (cytosol)

4. 2-Octaprenylphenol hydroxylase (anaerobic)
   2-Octaprenylphenol + 2 ATP + 3 H2O + NAD+ -> 2-Octaprenyl-6-hydroxyphenol + 2 ADP + 3 H+ + NADH + 2 phosphate  (cytosol)

5. 2-octaprenyl-6-hydroxyphenol methylase, EC 2.1.1.222, 2.1.1.64
   2-Octaprenyl-6-hydroxyphenol + S-Adenosyl-L-methionine -> 2-Octaprenyl-6-methoxyphenol + S-Adenosyl-L-homocysteine + H+  (cytosol)

6. 2-octaprenyl-6-methoxyphenol hydroxylase (anaerobic), EC 1.14.13.-
   2-Octaprenyl-6-methoxyphenol + 2 ATP + 3 H2O + NAD+ -> 2-Octaprenyl-6-methoxy-1,4-benzoquinol + 2 ADP + 3 H+ + NADH + 2 phosphate  (cytosol)

7. 2-Octaprenyl-6-methoxy-benzoquinol methylase, EC 2.1.1.201
   2-Octaprenyl-6-methoxy-1,4-benzoquinol + S-Adenosyl-L-methionine -> 2-Octaprenyl-3-methyl-6-methoxy- 1,4-benzoquinol + S-Adenosyl-L-homocysteine + H+  (cytosol)

8. 2-Octaprenyl-3-methyl-6-methoxy-1,4-benzoquinol hydroxylase (anaerobic), EC 1.14.13.-
   2-Octaprenyl-3-methyl-6-methoxy- 1,4-benzoquinol + 2 ATP + 3 H2O + NAD+ -> 2-Octaprenyl-3-methyl-5-hydroxy-6-methoxy-1,4-benzoquinol + 2 ADP + 3 H+ + NADH + 2 phosphate  (cytosol)

9. 3-Dimethylubiquinonol 3-methyltransferase, EC 2.1.1.64
   2-Octaprenyl-3-methyl-5-hydroxy-6-methoxy-1,4-benzoquinol + S-Adenosyl-L-methionine -> S-Adenosyl-L-homocysteine + H+ + Ubiquinol-8  (cytosol)

10. S-adenosylmethione:2-demthylmenaquinone methyltransferase (menaquinone 7), reversed, EC 2.1.1.163
   S-Adenosyl-L-homocysteine + H+ + Menaquinone 7 -> 2-Demethylmenaquinone 7 + S-Adenosyl-L-methionine  (cytosol)

11. 1,4-dihydroxy-2-naphthoate polyprenyltransferase, EC 2.5.1.74
   2-Demethylmenaquinone 7 + CO2 + NADH + Diphosphate -> 1,4-Dihydroxy-2-naphthoate + all-trans-Heptaprenyl diphosphate + NAD+  (cytosol)

12. 1,4-dihydroxy-2-naphthoate octaprenyltransferase
   1,4-Dihydroxy-2-naphthoate + all-trans-Octaprenyl diphosphate -> 2-Demethylmenaquinone 8 + CO2 + H+ + Diphosphate  (cytosol)
   Genes: 1154827.3.1109.peg

13. S-adenosylmethione:2-demthylmenaquinone methyltransferase (menaquinone 8)
   2-Demethylmenaquinone 8 + S-Adenosyl-L-methionine <-> S-Adenosyl-L-homocysteine + H+ + Menaquinone 8  (cytosol)
   Genes: 1154827.3.1404.peg

14. 2 succinyl 6 hydroxy 2 4 cyclohexadiene 1 carboxylate synthase, EC 4.2.99.20, 2.2.1.9
   2-Oxoglutarate + H+ + Isochorismate <-> 2-Succinyl-6-hydroxy-2,4-cyclohexadiene-1-carboxylate + CO2 + Pyruvate  (cytosol)

15. O-succinylbenzoate-CoA synthase, EC 4.2.1.-
   2-Succinyl-6-hydroxy-2,4-cyclohexadiene-1-carboxylate -> H2O + o-Succinylbenzoate  (cytosol)

16. o-succinylbenzoate-CoA ligase, EC 6.2.1.26
   ATP + CoA + o-Succinylbenzoate -> AMP + Diphosphate + O-Succinylbenzoyl-CoA  (cytosol)

17. naphthoate synthase, EC 4.1.3.36
   O-Succinylbenzoyl-CoA -> CoA + 1,4-Dihydroxy-2-naphthoate  (cytosol)

18. isochorismate synthase, EC 5.4.99.6
   chorismate <-> Isochorismate  (cytosol)